Model Exported from COBRA Toolbox (segrelab/Prochlorococcus_Model): Citrate cycle (TCA cycle)
Organism: Prochlorococcus marinus subsp. pastoris str. CCMP1986
9 reactions and 10 genes.

1. pyruvate:NAD+ 2-oxidoreductase (R00209)
   NAD+ + CoA + Pyruvate → NADH + CO2 + Acetyl-CoA + H+  (cytoplasm)
   Genes: COBRAProtein420 [PMM1229] and COBRAProtein433 [PMM1288] and COBRAProtein338 [PMM0930] and COBRAProtein157 [PMM0405]

2. acetyl-CoA:oxaloacetate C-acetyltransferase (R00351)
   H2O + Acetyl-CoA + Oxaloacetate → CoA + Citrate  (cytoplasm)
   Genes: COBRAProtein58 [PMM0161]

3. citrate hydro-lyase (cis-aconitate-forming) (R01325)
   Citrate ⇌ H2O + cis-Aconitate  (cytoplasm)
   Genes: COBRAProtein561 [PMM1700]

4. isocitrate hydro-lyase (R01900)
   H2O + cis-Aconitate ⇌ Isocitrate  (cytoplasm)
   Genes: COBRAProtein561 [PMM1700]

5. Isocitrate:NADP+ oxidoreductase (R01899)
   NADP+ + Isocitrate → NADPH + H+ + Oxalosuccinate  (cytoplasm)
   Genes: COBRAProtein518 [PMM1596]

6. oxalosuccinate carboxy-lyase (2-oxoglutarate-forming) (R00268)
   Oxalosuccinate → CO2 + 2-Oxoglutarate  (cytoplasm)
   Genes: COBRAProtein518 [PMM1596]

7. (S)-malate hydro-lyase (R01082)
   H2O + Fumarate ⇌ (S)-Malate  (cytoplasm)
   Genes: COBRAProtein483 [PMM1466]

8. malate dehydrogenase (R00342)
   NAD+ + (S)-Malate ⇌ NADH + Oxaloacetate + H+  (cytoplasm)
   Genes: COBRAProtein362 [PMM1023]

9. (S)-malate:quinone oxidoreductase (R00361)
   (S)-Malate + Plastoquinone ⇌ Oxaloacetate + Plastoquinol  (cytoplasm)
   Genes: COBRAProtein163 [PMM0419]

Genes: COBRAProtein420, COBRAProtein433, COBRAProtein338, COBRAProtein157, COBRAProtein518, COBRAProtein362, COBRAProtein58, COBRAProtein163, COBRAProtein483, COBRAProtein561